Path2Models BMID000000140506: Carbon fixation in photosynthetic organisms
Organism: Nakamurella multipartita (strain ATCC 700099 / DSM 44233 / JCM 9543 / Y-104)
20 reactions and 56 genes.
The model assigns no subsystems; reactions are grouped by the KEGG pathway of their KEGG reaction, so a group may be only a fragment of its pathway. Arrows are two-way because the pipeline did not curate directions.

1. D-fructose-1,6-bisphosphate D-glyceraldehyde-3-phosphate-lyase (glycerone-phosphate-forming), EC 4.1.2.13
   D-fructofuranose 1,6-bisphosphate(4-) <=> D-glyceraldehyde 3-phosphate + glycerone phosphate  (intracellular)
   Genes: Namu_3438 or Namu_5147 or MetaCyc_GHQL_5186_MONOMER

2. D-glyceraldehyde-3-phosphate:NAD+ oxidoreductase (phosphorylating), EC 1.2.1.12, 1.2.1.13, 1.2.1.59
   H(+) + NADH(2-) + 3-phosphonato-D-glyceroyl phosphate(4-) <=> D-glyceraldehyde 3-phosphate + NAD(+) + phosphate  (intracellular)
   Genes: Namu_2800 or MetaCyc_GHQL_2829_MONOMER

3. D-glyceraldehyde-3-phosphate aldose-ketose-isomerase, EC 5.3.1.1
   glycerone phosphate <=> D-glyceraldehyde 3-phosphate  (intracellular)
   Genes: Namu_0012 or Namu_2802 or MetaCyc_GHQL_14_MONOMER or MetaCyc_GHQL_2831_MONOMER or MetaCyc_GHQL_3344_MONOMER

4. Sedoheptulose-7-phosphate:D-glyceraldehyde-3-phosphate glycolaldehyde transferase, EC 2.2.1.1
   sedoheptulose 7-phosphate(2-) + D-glyceraldehyde 3-phosphate <=> D-xylulose 5-phosphate(2-) + D-ribose 5-phosphate  (intracellular)
   Genes: Namu_2262 or Namu_3347 or Namu_3348 or MetaCyc_GHQL_1107_MONOMER or MetaCyc_GHQL_3376_MONOMER or MetaCyc_GHQL_3377_MONOMER or MetaCyc_GHQL_3463_MONOMER or MetaCyc_GHQL_4140_MONOMER or MetaCyc_GHQL_5351_MONOMER or MetaCyc_GHQL_2292_MONOMER or MetaCyc_GHQL_4823_MONOMER

5. D-ribose-5-phosphate aldose-ketose-isomerase, EC 5.3.1.20, 5.3.1.6
   D-ribulose 5-phosphate(2-) <=> D-ribose 5-phosphate  (intracellular)
   Genes: Namu_0829 or Namu_0881 or Namu_2187 or Namu_2335 or MetaCyc_GHQL_896_MONOMER or MetaCyc_GHQL_2217_MONOMER

6. D-Ribulose-5-phosphate 3-epimerase, EC 5.1.3.1
   D-xylulose 5-phosphate(2-) <=> D-ribulose 5-phosphate(2-)  (intracellular)
   Genes: Namu_4153 or MetaCyc_GHQL_4187_MONOMER

7. D-Fructose 6-phosphate:D-glyceraldehyde-3-phosphate glycolaldehyde transferase, EC 2.2.1.1
   D-xylulose 5-phosphate(2-) + D-erythrose 4-phosphate(2-) <=> D-glyceraldehyde 3-phosphate + beta-D-fructofuranose 6-phosphate(2-)  (intracellular)
   Genes: Namu_2262 or Namu_3347 or Namu_3348 or MetaCyc_GHQL_1107_MONOMER or MetaCyc_GHQL_3376_MONOMER or MetaCyc_GHQL_3377_MONOMER or MetaCyc_GHQL_3463_MONOMER or MetaCyc_GHQL_4140_MONOMER or MetaCyc_GHQL_5351_MONOMER or MetaCyc_GHQL_2292_MONOMER or MetaCyc_GHQL_4823_MONOMER

8. D-glyceraldehyde-3-phosphate:NADP+ oxidoreductase (phosphorylating), EC 1.2.1.13, 1.2.1.59
   H(+) + 3-phosphonato-D-glyceroyl phosphate(4-) + NADPH <=> NADP(+) + D-glyceraldehyde 3-phosphate + phosphate  (intracellular)
   Genes: Namu_2800

9. (S)-malate:NADP+ oxidoreductase, EC 1.1.1.299, 1.1.1.82
   H(+) + oxaloacetate + NADPH <=> NADP(+) + (S)-malate  (intracellular)
   Genes: Namu_2256 or Namu_2341 or MetaCyc_GHQL_2286_MONOMER or MetaCyc_GHQL_2371_MONOMER

10. (S)-malate:NAD+ oxidoreductase, EC 1.1.1.299, 1.1.1.37, 1.1.1.38
   H(+) + NADH(2-) + oxaloacetate <=> NAD(+) + (S)-malate  (intracellular)
   Genes: Namu_2256 or Namu_2341

11. (S)-malate:NAD+ oxidoreductase (decarboxylating), EC 1.1.1.38, 1.1.1.39, 1.1.1.40, 4.1.1.3
   NAD(+) + (S)-malate <=> NADH(2-) + CO(2) + pyruvate  (intracellular)
   Genes: Namu_0264 or Namu_1419 or Namu_4139 or MetaCyc_GHQL_2286_MONOMER or MetaCyc_GHQL_2371_MONOMER or MetaCyc_GHQL_267_MONOMER or MetaCyc_GHQL_1319_MONOMER or MetaCyc_GHQL_1436_MONOMER or MetaCyc_GHQL_4173_MONOMER

12. phosphate:oxaloacetate carboxy-lyase (adding phosphate;phosphoenolpyruvate-forming), EC 4.1.1.31
   H(+) + oxaloacetate + phosphate <=> CO(2) + H2O + phosphoenolpyruvate  (intracellular)
   Genes: Namu_4447 or Namu_5314

13. ATP:oxaloacetate carboxy-lyase (transphosphorylating;phosphoenolpyruvate-forming), EC 4.1.1.49
   CO(2) + ADP + phosphoenolpyruvate <=> ATP + oxaloacetate  (intracellular)
   Genes: Namu_4447 or Namu_5314

14. L-Aspartate:2-oxoglutarate aminotransferase, EC 2.6.1.1
   oxaloacetate + L-glutamate <=> 2-oxoglutarate + L-aspartate(1-)  (intracellular)
   Genes: Namu_5139 or MetaCyc_GHQL_1029_MONOMER

15. L-Alanine:2-oxoglutarate aminotransferase, EC 2.6.1.2
   pyruvate + L-glutamate <=> 2-oxoglutarate + L-alanine zwitterion  (intracellular)
   Genes: Namu_5139 or Namu_0568 or Namu_4356

16. (S)-Malate:NADP+ oxidoreductase(oxaloacetate-decarboxylating), EC 1.1.1.38, 1.1.1.39, 1.1.1.40, 4.1.1.3
   CO(2) + pyruvate + NADPH <=> NADP(+) + (S)-malate  (intracellular)
   Genes: MetaCyc_GHQL_2286_MONOMER or MetaCyc_GHQL_2371_MONOMER

17. ATP:pyruvate,phosphate phosphotransferase, EC 2.7.9.1
   pyruvate + ATP + phosphate <=> H(+) + diphosphate(3-) + AMP + phosphoenolpyruvate  (intracellular)
   Genes: Namu_2357 or Namu_4080 or MetaCyc_GHQL_4111_MONOMER

18. D-Fructose-1,6-bisphosphate 1-phosphohydrolase, EC 3.1.3.11
   H2O + D-fructofuranose 1,6-bisphosphate(4-) <=> beta-D-fructofuranose 6-phosphate(2-) + phosphate  (intracellular)
   Genes: Namu_5302 or Namu_0057 or Namu_0124 or MetaCyc_GHQL_5211_MONOMER or MetaCyc_GHQL_5343_MONOMER

19. Sedoheptulose 1,7-bisphosphate D-glyceraldehyde-3-phosphate-lyase, EC 4.1.2.-, 4.1.2.13
   D-erythrose 4-phosphate(2-) + glycerone phosphate <=> sedoheptulose 1,7-bisphosphate(4-)  (intracellular)
   Genes: Namu_3438 or Namu_5147

20. ATP:3-phospho-D-glycerate 1-phosphotransferase, EC 2.7.2.3
   3-phosphonato-D-glyceroyl phosphate(4-) + ADP <=> 3-phospho-D-glycerate + ATP  (intracellular)
   Genes: Namu_2801 or MetaCyc_GHQL_2830_MONOMER

Genes: Namu_3438, Namu_5147, MetaCyc_GHQL_5186_MONOMER, Namu_2800, MetaCyc_GHQL_2829_MONOMER, Namu_0012, Namu_2802, MetaCyc_GHQL_14_MONOMER, MetaCyc_GHQL_2831_MONOMER, MetaCyc_GHQL_3344_MONOMER, Namu_5302, Namu_0057, Namu_0124, MetaCyc_GHQL_5211_MONOMER, MetaCyc_GHQL_5343_MONOMER, Namu_2801, MetaCyc_GHQL_2830_MONOMER, Namu_2256, Namu_2341, Namu_2262, Namu_3347, Namu_3348, MetaCyc_GHQL_1107_MONOMER, MetaCyc_GHQL_3376_MONOMER, MetaCyc_GHQL_3377_MONOMER, MetaCyc_GHQL_3463_MONOMER, MetaCyc_GHQL_4140_MONOMER, MetaCyc_GHQL_5351_MONOMER, MetaCyc_GHQL_2292_MONOMER, MetaCyc_GHQL_4823_MONOMER, Namu_0829, Namu_0881, Namu_2187, Namu_2335, MetaCyc_GHQL_896_MONOMER, MetaCyc_GHQL_2217_MONOMER, Namu_4153, MetaCyc_GHQL_4187_MONOMER, Namu_5139, Namu_0568, Namu_4356, Namu_4447, Namu_5314, Namu_2357, Namu_4080, MetaCyc_GHQL_4111_MONOMER, Namu_0264, Namu_1419, Namu_4139, MetaCyc_GHQL_2286_MONOMER, MetaCyc_GHQL_2371_MONOMER, MetaCyc_GHQL_267_MONOMER, MetaCyc_GHQL_1319_MONOMER, MetaCyc_GHQL_1436_MONOMER, MetaCyc_GHQL_4173_MONOMER, MetaCyc_GHQL_1029_MONOMER